One subsystem of Path2Models BMID000000142648, a genome-scale metabolic model of Fibrobacter succinogenes (strain ATCC 19169 / S85): 21 reactions and 23 genes.
The model assigns no subsystems; reactions are grouped by the KEGG pathway of their KEGG reaction, so a group may be only a fragment of its pathway. Arrows are two-way because the pipeline did not curate directions.

reaction | equation | compartment | EC | gene rule | PMID
5-phosphoribosylamine:diphosphate phospho-alpha-D-ribosyltransferase (glutamate-amidating) | H2O + L-glutamine zwitterion + 5-phosphoribosyl diphosphate <-> diphosphate(3-) + 5-phosphonato-D-ribosylaminium(1-) + L-glutamate | intracellular | 2.4.2.14 | FSU_0445 or FSU_1144 | -
hydrogen-carbonate:L-glutamine amido-ligase (ADP-forming, carbamate-phosphorylating) | H2O + 2 ATP + L-glutamine zwitterion + bicarbonate <-> 2 H(+) + carbamoyl phosphate(2-) + 2 ADP + L-glutamate + phosphate | intracellular | 6.3.5.5 | FSU_0200 or FSU_0201 or FSU_1279 | -
carbamoyl-phosphate:L-aspartate carbamoyltransferase | H(+) + N-carbamoyl-L-aspartate(2-) + phosphate <-> carbamoyl phosphate(2-) + L-aspartate(1-) | intracellular | 2.1.3.2 | FSU_0665 | -
IMP:L-aspartate ligase (GDP-forming) | H(+) + IMP(2-) + L-aspartate(1-) + GTP <-> 2 H(+) + GDP(2-) + N(6)-(1,2-dicarboxylatoethyl)-AMP(4-) + phosphate | intracellular | 6.3.4.4 | FSU_2115 | -
N6-(1,2-dicarboxyethyl)AMP AMP-lyase (fumarate-forming) | AMP + fumarate(2-) <-> N(6)-(1,2-dicarboxylatoethyl)-AMP(4-) | intracellular | 4.3.2.2 | FSU_0110 | -
N-Acetyl-L-aspartate amidohydrolase | H2O + N-acetyl-L-aspartate(2-) <-> acetate + L-aspartate(1-) | intracellular | 3.5.1.15 | FSU_0931 | -
L-Asparagine amidohydrolase | NH4(+) + L-aspartate(1-) <-> L-asparagine zwitterion + H2O | intracellular | 3.5.1.1, 3.5.1.38, 3.5.5.4 | FSU_1015 | -
L-aspartate:ammonia ligase (AMP-forming) | H(+) + diphosphate(3-) + AMP + L-asparagine zwitterion <-> NH4(+) + ATP + L-aspartate(1-) | intracellular | 6.3.1.1, 6.3.5.4 | FSU_1015 | -
aspartate racemase | D-aspartate(1-) <-> L-aspartate(1-) | intracellular | 5.1.1.13 | FSU_0969 | -
L-Aspartic acid:oxygen oxidoreductase (deaminating) | H2O + dioxygen + L-aspartate(1-) <-> NH4(+) + hydrogen peroxide + oxaloacetate | intracellular | 1.4.3.15, 1.4.3.16, 1.4.3.2 | FSU_0012 | -
L-Glutamate:NADP+ oxidoreductase (deaminating) | H2O + NADP(+) + L-glutamate <-> H(+) + NH4(+) + 2-oxoglutarate + NADPH | intracellular | 1.4.1.13, 1.4.1.2, 1.4.1.3, 1.4.1.4 | FSU_0066 or FSU_0518 or FSU_1347 or FSU_2320 or FSU_2321 | -
L-Aspartate:2-oxoglutarate aminotransferase | oxaloacetate + L-glutamate <-> 2-oxoglutarate + L-aspartate(1-) | intracellular | 2.6.1.1 | FSU_0518 | -
L-Glutamate:NADP+ oxidoreductase (transaminating) | H(+) + 2-oxoglutarate + L-glutamine zwitterion + NADPH <-> NADP(+) + 2 L-glutamate | intracellular | 1.4.1.13 | FSU_1347 or FSU_2320 or FSU_2321 or FSU_0066 or FSU_0518 | -
L-glutamate:NAD+ oxidoreductase (transaminating) | H(+) + NADH(2-) + 2-oxoglutarate + L-glutamine zwitterion <-> NAD(+) + 2 L-glutamate | intracellular | 1.4.1.14 | FSU_1347 or FSU_2320 or FSU_2321 or FSU_0066 or FSU_0518 | -
L-Glutamate:ammonia ligase (ADP-forming) | H(+) + L-glutamine zwitterion + ADP + phosphate <-> NH4(+) + ATP + L-glutamate | intracellular | 6.3.1.2 | FSU_1578 or FSU_2318 | -
L-glutamine:D-fructose-6-phosphate isomerase (deaminating) | L-glutamine zwitterion + beta-D-fructofuranose 6-phosphate(2-) <-> 2-ammonio-2-deoxy-D-glucopyranose 6-phosphate(1-) + L-glutamate | intracellular | 2.6.1.16 | FSU_1319 or FSU_0508 | -
L-glutamate:NAD+ oxidoreductase (deaminating) | H2O + NAD(+) + L-glutamate <-> H(+) + NADH(2-) + NH4(+) + 2-oxoglutarate | intracellular | 1.4.1.2, 1.4.1.3, 1.4.1.4 | FSU_0066 or FSU_0518 or FSU_1347 or FSU_2320 or FSU_2321 | -
L-Glutamine amidohydrolase | H2O + L-glutamine zwitterion <-> NH4(+) + L-glutamate | intracellular | 1.4.1.13, 1.4.7.1, 3.5.1.2, 3.5.1.38, 4.3.3.6, 6.3.5.4, 6.3.5.5 | FSU_1578 or FSU_2318 | -
L-aspartate:L-glutamine amido-ligase (AMP-forming) | H2O + ATP + L-glutamine zwitterion + L-aspartate(1-) <-> H(+) + diphosphate(3-) + AMP + L-asparagine zwitterion + L-glutamate | intracellular | 6.3.5.4 | FSU_1015 or FSU_1347 or FSU_2320 or FSU_2321 | -
L-Citrulline:L-aspartate ligase (AMP-forming) | H(+) + diphosphate(3-) + AMP + (N(omega)-L-arginino)succinate(1-) <-> L-citrulline zwitterion + ATP + L-aspartate(1-) | intracellular | 6.3.4.5 | FSU_1067 | -
2-(Nomega-L-arginino)succinate arginine-lyase (fumarate-forming) | L-argininium(1+) + fumarate(2-) <-> (N(omega)-L-arginino)succinate(1-) | intracellular | 4.3.2.1 | FSU_0282 | -

Subsystem: Alanine, aspartate and glutamate metabolism